A KEGG organism pathway
Organism: Bartonella henselae BM1374165 (Prokaryotes > Bacteria > Alphaproteobacteria > Bartonella)
Derived from the reference map by orthology, which does not show that the pathway is active here.

[Reactions]
* D-Glucose 1-phosphate => UDP-glucose. UTP + D-Glucose 1-phosphate <=> Diphosphate + UDP-glucose (R00289, EC 2.7.7.9). Catalysed by UTP--glucose-1-phosphate uridylyltransferase: galU (BM1374165_00183).
* D-Glucose 1-phosphate <=> D-Glucose 6-phosphate (R08639, EC 5.4.2.2). Catalysed by phosphoglucomutase: pgm (BM1374165_01414).
* D-Glucose 6-phosphate <=> D-Fructose 6-phosphate (R00771, EC 5.3.1.9). Catalysed by glucose-6-phosphate isomerase: pgi (BM1374165_00142).

Name of this pathway: Starch and sucrose metabolism - Bartonella henselae BM1374165
KEGG pathway bhs00500
Class: Metabolism > Carbohydrate metabolism
